One subsystem of AGORA2 Helicobacter pylori Sat464, a genome-scale metabolic model of Helicobacter pylori Sat464, version 2.01: 11 reactions and 10 genes.
Reactions are grouped by the subsystem they have in other AGORA2 strains.

- apoprotein + Coenzyme A → acyl carrier protein + proton + adenosine 3,5-bismonophosphate(4-) in the cytoplasm. acyl-carrier protein synthase (EC 2.7.8.7), encoded by HPSAT_RS02680. MetaNetX MNXR81542.
- 3-methyl-2-oxobutanoate + Water + 5,10-Methylenetetrahydrofolate → 2-Dehydropantoate + 5,6,7,8-Tetrahydrofolate in the cytoplasm. 3-methyl-2-oxobutanoate hydroxymethyltransferase (EC 2.1.2.11), encoded by 794851.3.390.peg. MetaNetX MNXR3626.
- 2-Dehydropantoate + proton + Nicotinamide adenine dinucleotide phosphate - reduced ⇌ Nicotinamide adenine dinucleotide phosphate + (R)-Pantoate in the cytoplasm. 2 dehydropantoate 2 reductase (EC 1.1.1.169), encoded by WP_001207812.1 or HPSAT_RS01605. MetaNetX MNXR1788.
- beta-alanine + ATP + (R)-Pantoate → AMP + proton + (R)-Pantothenate + Diphosphate in the cytoplasm. pantothenate synthase (EC 6.3.2.1), encoded by 794851.3.6.peg. MetaNetX MNXR4088.
- ATP + (R)-Pantothenate → D-4-Phosphopantothenate + ADP + proton in the cytoplasm. Pantothenate Kinase (EC 2.7.1.33), encoded by 794851.3.486_9.peg. Rhea 16376; KEGG R03018; MetaNetX MNXR103050.
- D-4-Phosphopantothenate + ATP + L-cysteine → N-((R)-4-Phosphopantothenoyl)-L-cysteine + AMP + proton + Diphosphate in the cytoplasm. Phosphopantothenate-Cysteine Ligase (EC 6.3.2.-, 6.3.2.5), encoded by HPSAT_RS02510. Rhea 25159; KEGG R04230; MetaNetX MNXR103120.
- N-((R)-4-Phosphopantothenoyl)-L-cysteine + proton → Carbon dioxide + Pantetheine 4-phosphate in the cytoplasm. Phosphopantothenoylcysteine Decarboxylase (EC 4.1.1.36), encoded by 794851.3.513.peg. Rhea 16796; KEGG R03269; MetaNetX MNXR103098.
- ATP + proton + Pantetheine 4-phosphate → Dephospho-CoA + Diphosphate in the cytoplasm. Phosphopantetheine Adenylyltransferase (Ec 2.7.7.3), encoded by 794851.3.1423_15.peg. MetaNetX MNXR4514.
- ATP + Dephospho-CoA → ADP + Coenzyme A + proton in the cytoplasm. Dephospho Coenzyme A Kinase (EC 2.7.1.24), encoded by 794851.3.522_12.peg. Rhea 18248; KEGG R00130; MetaNetX MNXR97762.
- ATP + pantetheine ⇌ ADP + proton + Pantetheine 4-phosphate in the cytoplasm. ATP:Pantothenate 4-Phosphotransferase (EC 2.7.1.33), encoded by 794851.3.486_9.peg. MetaNetX MNXR5843.
- D-4-Phosphopantothenate + CTP + L-cysteine → N-((R)-4-Phosphopantothenoyl)-L-cysteine + CMP + proton + Diphosphate in the cytoplasm. (R)-4-Phosphopantothenate:L-Cysteine Ligase Ec:6.3.2.5, encoded by 794851.3.513.peg. MetaNetX MNXR4400.

Genes: HPSAT_RS02680, 794851.3.522_12.peg, WP_001207812.1, HPSAT_RS01605, 794851.3.390.peg, 794851.3.6.peg, 794851.3.486_9.peg, 794851.3.513.peg, HPSAT_RS02510, 794851.3.1423_15.peg

Subsystem: CoA synthesis